TRUNC_070 (petemeng/metagenomics-best-practices): even iso-branched-chain fatty acid biosynthesis
Organism: an organism or community that the file does not name
86 reactions and 10 genes.

reaction | equation | compartment | EC | gene rule | PMID
rxn00806_c0: L-Leucine:2-oxoglutarate aminotransferase | 2-Oxoglutarate + L-Leucine <=> L-Glutamate + 4MOP | cytosol | 2.6.1.42 | - | -
rxn00903_c0: L-Valine:2-oxoglutarate aminotransferase | 2-Oxoglutarate + L-Valine <=> L-Glutamate + 3-Methyl-2-oxobutanoate | cytosol | 2.6.1.42 | - | -
rxn01575_c0: L-Isoleucine:2-oxoglutarate aminotransferase | 2-Oxoglutarate + L-Isoleucine <=> L-Glutamate + 3MOP | cytosol | 2.6.1.42 | - | -
rxn05324_c0: Dodecanoyl-[acyl-carrier protein]:malonyl-CoA C-acyltransferase(decarboxylating, oxoacyl- and enoyl-reducing) | H+ + NADH + (2E)-Dodecenoyl-[acp] => NAD + Dodecanoyl-ACP | cytosol | 2.3.1.85, 2.3.1.86 | TRUNC_070__k141_30242_2 or TRUNC_070__k141_31794_20 or TRUNC_070__k141_42102_23 or TRUNC_070__k141_45374_28 or TRUNC_070__k141_56029_38 | -
rxn05345_c0: dodecanoyl-[acyl-carrier-protein]:malonyl-[acyl-carrier-protein] C-acyltransferase (decarboxylating) | H+ + Dodecanoyl-ACP + Malonyl-acyl-carrierprotein- => CO2 + 3-oxotetradecanoyl-acp + ACP | cytosol | 2.3.1.179, 2.3.1.41 | TRUNC_070__k141_30242_2 or TRUNC_070__k141_31794_20 or TRUNC_070__k141_45374_15 or TRUNC_070__k141_45374_20 or TRUNC_070__k141_45374_28 or TRUNC_070__k141_50134_136 or TRUNC_070__k141_56029_38 | -
rxn05342_c0: (3R)-3-Hydroxytetradecanoyl-[acyl-carrier-protein]:NADP+ oxidoreductase | NADP + HMA <=> H+ + NADPH + 3-oxotetradecanoyl-acp | cytosol | 2.3.1.85, 2.3.1.86 | TRUNC_070__k141_30242_2 or TRUNC_070__k141_31794_20 or TRUNC_070__k141_45374_17 or TRUNC_070__k141_45374_28 or TRUNC_070__k141_56029_38 | -
rxn06556_c0: Dodecanoyl-[acyl-carrier-protein] hydrolase | H2O + Dodecanoyl-ACP => H+ + ACP + ddca | cytosol | 3.1.2.14 | - | -
rxn05329_c0: (3R)-3-Hydroxybutanoyl-[acyl-carrier-protein] hydro-lyase | (R)-3-Hydroxybutanoyl-[acyl-carrier protein] => H2O + But-2-enoyl-[acyl-carrier protein] | cytosol | 4.2.1.59 | TRUNC_070__k141_38121_33 | -
rxn05322_c0: Butyryl-[acyl-carrier protein]:malonyl-CoA C-acyltransferase(decarboxylating, oxoacyl- and enoyl-reducing) | H+ + NADH + But-2-enoyl-[acyl-carrier protein] => NAD + Butyryl-ACP | cytosol | 2.3.1.85, 2.3.1.86 | TRUNC_070__k141_30242_2 or TRUNC_070__k141_31794_20 or TRUNC_070__k141_42102_23 or TRUNC_070__k141_45374_28 or TRUNC_070__k141_56029_38 | -
rxn05346_c0: butyryl-[acyl-carrier protein]:malonyl-[acyl-carrier-protein] C-acyltransferase (decarboxylating) | H+ + Butyryl-ACP + Malonyl-acyl-carrierprotein- => CO2 + 3-Oxohexanoyl-[acp] + ACP | cytosol | 2.3.1.179, 2.3.1.41 | TRUNC_070__k141_30242_2 or TRUNC_070__k141_31794_20 or TRUNC_070__k141_45374_15 or TRUNC_070__k141_45374_20 or TRUNC_070__k141_45374_28 or TRUNC_070__k141_50134_136 or TRUNC_070__k141_56029_38 | -
rxn05337_c0: (3R)-3-Hydroxyhexanoyl-[acyl-carrier-protein]:NADP+ oxidoreductase | NADP + D-3-Hydroxyhexanoyl-[acp] <=> H+ + NADPH + 3-Oxohexanoyl-[acp] | cytosol | 2.3.1.85, 2.3.1.86 | TRUNC_070__k141_30242_2 or TRUNC_070__k141_31794_20 or TRUNC_070__k141_45374_17 or TRUNC_070__k141_45374_28 or TRUNC_070__k141_56029_38 | -
rxn05353_c0: Butyryl-[acyl-carrier protein]:malonyl-CoA C-acyltransferase(decarboxylating, oxoacyl- and enoyl-reducing and thioester-hydrolysing) | H+ + NADPH + But-2-enoyl-[acyl-carrier protein] => NADP + Butyryl-ACP | cytosol | 1.3.1.10, 1.3.1.104, 1.3.1.39 | TRUNC_070__k141_42102_23 | -
rxn07981_c0: 3-hydroxyacyl-[acyl-carrier-protein] dehydratase (n-C4:0) | (R)-3-Hydroxyacyl-[acyl-carrier protein] <=> H2O + But-2-enoyl-[acyl-carrier protein] | cytosol | 4.2.1.59 | TRUNC_070__k141_38121_33 | -
rxn05330_c0: (3R)-3-Hydroxybutanoyl-[acyl-carrier-protein] hydro-lyase | D-3-Hydroxyhexanoyl-[acp] <=> H2O + (2E)-Hexenoyl-[acp] | cytosol | 2.3.1.85, 2.3.1.86 | TRUNC_070__k141_30242_2 or TRUNC_070__k141_31794_20 or TRUNC_070__k141_38121_33 or TRUNC_070__k141_45374_28 or TRUNC_070__k141_56029_38 | -
rxn05326_c0: Hexanoyl-[acyl-carrier protein]:malonyl-CoA C-acyltransferase(decarboxylating, oxoacyl- and enoyl-reducing) | H+ + NADH + (2E)-Hexenoyl-[acp] => NAD + Hexanoyl-ACP | cytosol | 2.3.1.85, 2.3.1.86 | TRUNC_070__k141_30242_2 or TRUNC_070__k141_31794_20 or TRUNC_070__k141_42102_23 or TRUNC_070__k141_45374_28 or TRUNC_070__k141_56029_38 | -
rxn05350_c0: hexanoyl-[acyl-carrier protein]:malonyl-[acyl-carrier-protein] C-acyltransferase (decarboxylating) | H+ + Hexanoyl-ACP + Malonyl-acyl-carrierprotein- => CO2 + 3-oxooctanoyl-acp + ACP | cytosol | 2.3.1.179, 2.3.1.41 | TRUNC_070__k141_30242_2 or TRUNC_070__k141_31794_20 or TRUNC_070__k141_45374_15 or TRUNC_070__k141_45374_20 or TRUNC_070__k141_45374_28 or TRUNC_070__k141_50134_136 or TRUNC_070__k141_56029_38 | -
rxn05341_c0: (3R)-3-Hydroxyoctanoyl-[acyl-carrier-protein]:NADP+ oxidoreductase | NADP + (R)-3-Hydroxyoctanoyl-[acyl-carrier protein] <=> H+ + NADPH + 3-oxooctanoyl-acp | cytosol | 2.3.1.85, 2.3.1.86 | TRUNC_070__k141_30242_2 or TRUNC_070__k141_31794_20 or TRUNC_070__k141_45374_17 or TRUNC_070__k141_45374_28 or TRUNC_070__k141_56029_38 | -
rxn05357_c0: Hexanoyl-[acyl-carrier protein]:oxoacyl- and enoyl-reducing and thioester-hydrolysing) | H+ + NADPH + (2E)-Hexenoyl-[acp] => NADP + Hexanoyl-ACP | cytosol | 2.3.1.85, 2.3.1.86 | TRUNC_070__k141_30242_2 or TRUNC_070__k141_31794_20 or TRUNC_070__k141_42102_23 or TRUNC_070__k141_45374_28 or TRUNC_070__k141_56029_38 | -
rxn05332_c0: (3R)-3-Hydroxypalmitoyl-[acyl-carrier-protein] hydro-lyase | R-3-hydroxypalmitoyl-acyl-carrierprotein- <=> H2O + (2E)-Hexadecenoyl-[acp] | cytosol | 2.3.1.85, 2.3.1.86 | TRUNC_070__k141_30242_2 or TRUNC_070__k141_31794_20 or TRUNC_070__k141_38121_33 or TRUNC_070__k141_45374_28 or TRUNC_070__k141_56029_38 | -
rxn05328_c0: Hexadecanoyl-[acyl-carrier protein]:malonyl-CoA C-acyltransferase(decarboxylating, oxoacyl- and enoyl-reducing) | H+ + NADH + (2E)-Hexadecenoyl-[acp] => NAD + hexadecanoyl-acp | cytosol | 2.3.1.85, 2.3.1.86 | TRUNC_070__k141_30242_2 or TRUNC_070__k141_31794_20 or TRUNC_070__k141_42102_23 or TRUNC_070__k141_45374_28 or TRUNC_070__k141_56029_38 | -
rxn05354_c0: Hexadecanoyl-[acyl-carrier protein:malonyl-CoA C-acyltransferase(decarboxylating, oxoacyl- and enoyl-reducing and thioester-hydrolysing) | H+ + NADPH + (2E)-Hexadecenoyl-[acp] => NADP + hexadecanoyl-acp | cytosol | 2.3.1.85, 2.3.1.86 | TRUNC_070__k141_30242_2 or TRUNC_070__k141_31794_20 or TRUNC_070__k141_42102_23 or TRUNC_070__k141_45374_28 or TRUNC_070__k141_56029_38 | -
rxn08392_c0: trans hexadecenoyl-[acp] reductase | H+ + NADH + (2E)-Hexadecenoyl-[acp] => NAD + Palmitoyl-ACP | cytosol | 1.3.1.9 | TRUNC_070__k141_42102_23 | -
rxn08393_c0: trans hexadecenoyl-[acp] reductase (NADPH, B-specific) | H+ + NADPH + (2E)-Hexadecenoyl-[acp] <=> NADP + Palmitoyl-ACP | cytosol | 1.3.1.10, 1.3.1.104, 1.3.1.39 | TRUNC_070__k141_42102_23 | -
rxn05334_c0: (3R)-3-Hydroxybutanoyl-[acyl-carrier-protein] hydro-lyase | (R)-3-Hydroxyoctanoyl-[acyl-carrier protein] => H2O + (2E)-Octenoyl-[acp] | cytosol | 2.3.1.85, 2.3.1.86 | TRUNC_070__k141_30242_2 or TRUNC_070__k141_31794_20 or TRUNC_070__k141_38121_33 or TRUNC_070__k141_45374_28 or TRUNC_070__k141_56029_38 | -
rxn05325_c0: Octanoyl-[acyl-carrier protein]:malonyl-CoA C-acyltransferase(decarboxylating, oxoacyl- and enoyl-reducing) | H+ + NADH + (2E)-Octenoyl-[acp] => NAD + Octanoyl-ACP | cytosol | 2.3.1.85, 2.3.1.86 | TRUNC_070__k141_30242_2 or TRUNC_070__k141_31794_20 or TRUNC_070__k141_42102_23 or TRUNC_070__k141_45374_28 or TRUNC_070__k141_56029_38 | -
rxn05343_c0: Octanoyl-[acyl-carrier protein]:malonyl-[acyl-carrier-protein] C-acyltransferase (decarboxylating) | H+ + Octanoyl-ACP + Malonyl-acyl-carrierprotein- => CO2 + 3-oxodecanoyl-acp + ACP | cytosol | 2.3.1.179, 2.3.1.41 | TRUNC_070__k141_30242_2 or TRUNC_070__k141_31794_20 or TRUNC_070__k141_45374_15 or TRUNC_070__k141_45374_20 or TRUNC_070__k141_45374_28 or TRUNC_070__k141_50134_136 or TRUNC_070__k141_56029_38 | -
rxn05338_c0: (3R)-3-Hydroxydecanoyl-[acyl-carrier-protein]:NADP+ oxidoreductase | H+ + NADPH + 3-oxodecanoyl-acp => NADP + (R)-3-Hydroxydecanoyl-[acyl-carrier protein] | cytosol | 2.3.1.85, 2.3.1.86 | TRUNC_070__k141_30242_2 or TRUNC_070__k141_31794_20 or TRUNC_070__k141_45374_17 or TRUNC_070__k141_45374_28 or TRUNC_070__k141_56029_38 | -
rxn05333_c0: (3R)-3-Hydroxybutanoyl-[acyl-carrier-protein] hydro-lyase | (R)-3-Hydroxydecanoyl-[acyl-carrier protein] <=> H2O + (2E)-Decenoyl-[acp] | cytosol | 2.3.1.85, 2.3.1.86 | TRUNC_070__k141_30242_2 or TRUNC_070__k141_31794_20 or TRUNC_070__k141_38121_33 or TRUNC_070__k141_45374_28 or TRUNC_070__k141_56029_38 | -
rxn05327_c0: Decanoyl-[acyl-carrier protein]:malonyl-CoA C-acyltransferase(decarboxylating, oxoacyl- and enoyl-reducing) | H+ + NADH + (2E)-Decenoyl-[acp] => NAD + Decanoyl-ACP | cytosol | 2.3.1.85, 2.3.1.86 | TRUNC_070__k141_30242_2 or TRUNC_070__k141_31794_20 or TRUNC_070__k141_42102_23 or TRUNC_070__k141_45374_28 or TRUNC_070__k141_56029_38 | -
rxn05348_c0: Decanoyl-[acyl-carrier protein]:malonyl-[acyl-carrier-protein] C-acyltransferase (decarboxylating) | H+ + Decanoyl-ACP + Malonyl-acyl-carrierprotein- => CO2 + 3-oxododecanoyl-acp + ACP | cytosol | 2.3.1.179, 2.3.1.41 | TRUNC_070__k141_30242_2 or TRUNC_070__k141_31794_20 or TRUNC_070__k141_45374_15 or TRUNC_070__k141_45374_20 or TRUNC_070__k141_45374_28 or TRUNC_070__k141_50134_136 or TRUNC_070__k141_56029_38 | -
rxn05340_c0: (3R)-3-Hydroxydodecanoyl-[acyl-carrier-protein]:NADP+ oxidoreductase | NADP + D-3-Hydroxydodecanoyl-[acp] <=> H+ + NADPH + 3-oxododecanoyl-acp | cytosol | 2.3.1.85, 2.3.1.86 | TRUNC_070__k141_30242_2 or TRUNC_070__k141_31794_20 or TRUNC_070__k141_45374_17 or TRUNC_070__k141_45374_28 or TRUNC_070__k141_56029_38 | -
rxn08433_c0: fatty-acyl-ACP hydrolase | H2O + Decanoyl-ACP => H+ + ACP + Decanoate | cytosol | 3.1.2.14 | - | -
rxn05356_c0: Decanoyl-[acyl-carrier protein]:malonyl-CoA C-acyltransferase(decarboxylating, oxoacyl- and enoyl-reducing and thioester-hydrolysing) | H+ + NADPH + (2E)-Decenoyl-[acp] => NADP + Decanoyl-ACP | cytosol | 2.3.1.85, 2.3.1.86 | TRUNC_070__k141_30242_2 or TRUNC_070__k141_31794_20 or TRUNC_070__k141_42102_23 or TRUNC_070__k141_45374_28 or TRUNC_070__k141_56029_38 | -
rxn08438_c0: fatty-acyl-ACP hydrolase | H2O + Octanoyl-ACP => H+ + ACP + octanoate | cytosol | 3.1.2.14 | - | -
rxn05352_c0: Octanoyl-[acyl-carrier protein]:malonyl-CoA C-acyltransferase(decarboxylating, oxoacyl- and enoyl-reducing and thioester-hydrolysing) | H+ + NADPH + (2E)-Octenoyl-[acp] => NADP + Octanoyl-ACP | cytosol | 2.3.1.85, 2.3.1.86 | TRUNC_070__k141_30242_2 or TRUNC_070__k141_31794_20 or TRUNC_070__k141_42102_23 or TRUNC_070__k141_45374_28 or TRUNC_070__k141_56029_38 | -
rxn05335_c0: (3R)-3-Hydroxypalmitoyl-[acyl-carrier-protein] hydro-lyase | HMA <=> H2O + (2E)-Tetradecenoyl-[acp] | cytosol | 2.3.1.85, 2.3.1.86 | TRUNC_070__k141_30242_2 or TRUNC_070__k141_31794_20 or TRUNC_070__k141_38121_33 or TRUNC_070__k141_45374_28 or TRUNC_070__k141_56029_38 | -
rxn05323_c0: Tetradecanoyl-[acyl-carrier protein]:malonyl-CoA C-acyltransferase(decarboxylating, oxoacyl- and enoyl-reducing) | H+ + NADH + (2E)-Tetradecenoyl-[acp] => NAD + Myristoyl-ACP | cytosol | 2.3.1.85, 2.3.1.86 | TRUNC_070__k141_30242_2 or TRUNC_070__k141_31794_20 or TRUNC_070__k141_42102_23 or TRUNC_070__k141_45374_28 or TRUNC_070__k141_56029_38 | -
rxn05344_c0: Tetradecanoyl-[acyl-carrier protein]:malonyl-[acyl-carrier-protein] C-acyltransferase (decarboxylating) | H+ + Myristoyl-ACP + Malonyl-acyl-carrierprotein- => CO2 + 3-oxohexadecanoyl-acp + ACP | cytosol | 2.3.1.179, 2.3.1.41 | TRUNC_070__k141_30242_2 or TRUNC_070__k141_31794_20 or TRUNC_070__k141_45374_15 or TRUNC_070__k141_45374_20 or TRUNC_070__k141_45374_28 or TRUNC_070__k141_50134_136 or TRUNC_070__k141_56029_38 | -
rxn05336_c0: (3R)-3-Hydroxypalmitoyl-[acyl-carrier-protein]:NADP+ oxidoreductase | NADP + R-3-hydroxypalmitoyl-acyl-carrierprotein- <=> H+ + NADPH + 3-oxohexadecanoyl-acp | cytosol | 2.3.1.85, 2.3.1.86 | TRUNC_070__k141_30242_2 or TRUNC_070__k141_31794_20 or TRUNC_070__k141_45374_17 or TRUNC_070__k141_45374_28 or TRUNC_070__k141_56029_38 | -
rxn08434_c0: fatty-acyl-ACP hydrolase | H2O + Myristoyl-ACP => H+ + ACP + Myristic acid | cytosol | 3.1.2.14 | - | -
rxn05351_c0: Tetradecanoyl-[acyl-carrier protein]:malonyl-CoA C-acyltransferase(decarboxylating, oxoacyl- and enoyl-reducing and thioester-hydrolysing) | H+ + NADPH + (2E)-Tetradecenoyl-[acp] => NADP + Myristoyl-ACP | cytosol | 2.3.1.85, 2.3.1.86 | TRUNC_070__k141_30242_2 or TRUNC_070__k141_31794_20 or TRUNC_070__k141_42102_23 or TRUNC_070__k141_45374_28 or TRUNC_070__k141_56029_38 | -
rxn05339_c0: (3R)-3-Hydroxybutanoyl-[acyl-carrier protein]:NADP+ oxidoreductase | NADP + (R)-3-Hydroxybutanoyl-[acyl-carrier protein] <=> H+ + NADPH + Acetoacetyl-ACP | cytosol | 2.3.1.85, 2.3.1.86 | TRUNC_070__k141_30242_2 or TRUNC_070__k141_31794_20 or TRUNC_070__k141_45374_17 or TRUNC_070__k141_45374_28 or TRUNC_070__k141_56029_38 | -
rxn05347_c0: Acyl-[acyl-carrier-protein]:malonyl-[acyl-carrier-protein] C-acyltransferase (decarboxylating) | H+ + Malonyl-acyl-carrierprotein- + Acetyl-ACP => CO2 + Acetoacetyl-ACP + ACP | cytosol | 2.3.1.179, 2.3.1.41 | TRUNC_070__k141_30242_2 or TRUNC_070__k141_31794_20 or TRUNC_070__k141_45374_15 or TRUNC_070__k141_45374_20 or TRUNC_070__k141_45374_28 or TRUNC_070__k141_50134_136 or TRUNC_070__k141_56029_38 | -
rxn05355_c0: Dodecanoyl-[acyl-carrier protein]: malonyl-CoA C-acyltransferase(decarboxylating, oxoacyl- and enoyl-reducing and thioester-hydrolysing) | H+ + NADPH + (2E)-Dodecenoyl-[acp] => NADP + Dodecanoyl-ACP | cytosol | 2.3.1.85, 2.3.1.86 | TRUNC_070__k141_30242_2 or TRUNC_070__k141_31794_20 or TRUNC_070__k141_42102_23 or TRUNC_070__k141_45374_28 or TRUNC_070__k141_56029_38 | -
rxn05360_c0: 4-methyl-3-oxo-hexanoyl-ACP:NADP+ oxidoreductase | H+ + NADPH + 4-methyl-3-oxo-hexanoyl-ACP <=> NADP + 4-methyl-3-hydroxy-hexanoyl-ACP | cytosol | 1.1.1.100 | TRUNC_070__k141_45374_17 | -
rxn05364_c0: 6-methyl-3-oxo-octanoyl-ACP:NADP+ oxidoreductase | H+ + NADPH + 6-methyl-3-oxo-octanoyl-ACP <=> NADP + 6-methyl-3-hydroxy-octanoyl-ACP | cytosol | 1.1.1.100 | TRUNC_070__k141_45374_17 | -
rxn05368_c0: 8-methyl-3-oxo-decanoyl-ACP:NADP+ oxidoreductase | H+ + NADPH + 8-methyl-3-oxo-decanoyl-ACP <=> NADP + 8-methyl-3-hydroxy-decanoyl-ACP | cytosol | 1.1.1.100 | TRUNC_070__k141_45374_17 | -
rxn05372_c0: 10-methyl-3-oxo-dodecanoyl-ACP:NADP+ oxidoreductase | H+ + NADPH + 10-methyl-3-oxo-dodecanoyl-ACP <=> NADP + 10-methyl-3-hydroxy-dodecanoyl-ACP | cytosol | 1.1.1.100 | TRUNC_070__k141_45374_17 | -
rxn05376_c0: 12-methyl-3-oxo-tetra-decanoyl-ACP:NADP+ oxidoreductase | H+ + NADPH + 12-methyl-3-oxo-tetra-decanoyl-ACP <=> NADP + 12-methyl-3-hydroxy-tetra-decanoyl-ACP | cytosol | 1.1.1.100 | TRUNC_070__k141_45374_17 | -
rxn05380_c0: 14-methyl-3-oxo-hexa-decanoyl-ACP:NADP+ oxidoreductase | H+ + NADPH + 14-methyl-3-oxo-hexa-decanoyl-ACP <=> NADP + 14-methyl-3-hydroxy-hexa-decanoyl-ACP | cytosol | 1.1.1.100 | TRUNC_070__k141_45374_17 | -
rxn05385_c0: 5-methyl-3-oxo-hexanoyl-ACP:NADP+ oxidoreductase | H+ + NADPH + 5-methyl-3-oxo-hexanoyl-ACP <=> NADP + 5-methyl-3-hydroxy-hexanoyl-ACP | cytosol | 1.1.1.100 | TRUNC_070__k141_45374_17 | -
rxn05389_c0: 7-methyl-3-oxo-octanoyl-ACP:NADP+ oxidoreductase | H+ + NADPH + 7-methyl-3-oxo-octanoyl-ACP <=> NADP + 7-methyl-3-hydroxy-octanoyl-ACP | cytosol | 1.1.1.100 | TRUNC_070__k141_45374_17 | -
rxn05393_c0: 9-methyl-3-oxo-decanoyl-ACP:NADP+ oxidoreductase | H+ + NADPH + 9-methyl-3-oxo-decanoyl-ACP <=> NADP + 9-methyl-3-hydroxy-decanoyl-ACP | cytosol | 1.1.1.100 | TRUNC_070__k141_45374_17 | -
rxn05397_c0: 11-methyl-3-oxo-dodecanoyl-ACP:NADP+ oxidoreductase | H+ + NADPH + 11-methyl-3-oxo-dodecanoyl-ACP <=> NADP + 11-methyl-3-hydroxy-dodecanoyl-ACP | cytosol | 1.1.1.100 | TRUNC_070__k141_45374_17 | -
rxn05401_c0: 13-methyl-3-oxo-tetra-decanoyl-ACP:NADP+ oxidoreductase | H+ + NADPH + 13-methyl-3-oxo-tetra-decanoyl-ACP <=> NADP + 13-methyl-3-hydroxy-tetra-decanoyl-ACP | cytosol | 1.1.1.100 | TRUNC_070__k141_45374_17 | -
rxn05405_c0: 15-methyl-3-oxo-hexa-decanoyl-ACP:NADP+ oxidoreductase | H+ + NADPH + 15-methyl-3-oxo-hexa-decanoyl-ACP <=> NADP + 15-methyl-3-hydroxy-hexa-decanoyl-ACP | cytosol | 1.1.1.100 | TRUNC_070__k141_45374_17 | -
rxn05410_c0: 4-methyl-3-oxo-pentanoyl-ACP:NADP+ oxidoreductase | H+ + NADPH + 4-methyl-3-oxo-pentanoyl-ACP <=> NADP + 4-methyl-3-hydroxy-pentanoyl-ACP | cytosol | 1.1.1.100 | TRUNC_070__k141_45374_17 | -
rxn05414_c0: 6-methyl-3-oxo-heptanoyl-ACP:NADP+ oxidoreductase | H+ + NADPH + 6-methyl-3-oxo-heptanoyl-ACP <=> NADP + 6-methyl-3-hydroxy-heptanoyl-ACP | cytosol | 1.1.1.100 | TRUNC_070__k141_45374_17 | -
rxn05418_c0: 8-methyl-3-oxo-nonanoyl-ACP:NADP+ oxidoreductase | H+ + NADPH + 8-methyl-3-oxo-nonanoyl-ACP <=> NADP + 8-methyl-3-hydroxy-nonanoyl-ACP | cytosol | 1.1.1.100 | TRUNC_070__k141_45374_17 | -
rxn05422_c0: 10-methyl-3-oxo-undecanoyl-ACP:NADP+ oxidoreductase | H+ + NADPH + 10-methyl-3-oxo-undecanoyl-ACP <=> NADP + 10-methyl-3-hydroxy-undecanoyl-ACP | cytosol | 1.1.1.100 | TRUNC_070__k141_45374_17 | -
rxn05426_c0: 12-methyl-3-oxo-tridecanoyl-ACP:NADP+ oxidoreductase | H+ + NADPH + 12-methyl-3-oxo-tridecanoyl-ACP <=> NADP + 12-methyl-3-hydroxy-tridecanoyl-ACP | cytosol | 1.1.1.100 | TRUNC_070__k141_45374_17 | -
rxn05430_c0: 14-methyl-3-oxo-pentadecanoyl-ACP:NADP+ oxidoreductase | H+ + NADPH + 14-methyl-3-oxo-pentadecanoyl-ACP <=> NADP + 14-methyl-3-hydroxy-pentadecanoyl-ACP | cytosol | 1.1.1.100 | TRUNC_070__k141_45374_17 | -
rxn05461_c0: 3-Hydroxyoctodecanoyl-ACP:NADP+ oxidoreductase | H+ + NADPH + 3-Oxooctodecanoyl-ACP <=> NADP + 3-Hydroxyoctodecanoyl-ACP | cytosol | 1.1.1.100 | TRUNC_070__k141_45374_17 | -
rxn05994_c0: acyl-[acyl-carrier-protein]:NAD+ oxidoreductase | H+ + NADH + trans-2,3-Dehydroacyl-[acyl-carrier protein] => NAD + Acyl-[acyl-carrier protein] | cytosol | 1.3.1.9 | TRUNC_070__k141_42102_23 | -
rxn05995_c0: Acyl-[acyl-carrier protein]:NADP+ oxidoreductase (A-specific) | H+ + NADPH + trans-2,3-Dehydroacyl-[acyl-carrier protein] => NADP + Acyl-[acyl-carrier protein] | cytosol | 1.3.1.10, 1.3.1.104, 1.3.1.39 | TRUNC_070__k141_42102_23 | -
rxn06698_c0: (3R)-3-Hydroxypalmitoyl-[acyl-carrier protein] hydro-lyase | R-3-hydroxypalmitoyl-acyl-carrierprotein- <=> H2O + 2-Hexadecenoyl-[acyl-carrier protein] | cytosol | 4.2.1.59 | TRUNC_070__k141_38121_33 | -
rxn07579_c0: rxn07579 | H+ + NADH + (2E)-Octadecenoyl-[acp] => NAD + Stearoyl-[acyl-carrier protein] | cytosol | 1.3.1.9 | TRUNC_070__k141_42102_23 | -
rxn07987_c0: 3-oxoacyl-[acyl-carrier-protein] reductase (n-C12:1) | H+ + NADPH + 3-oxo-cis-dodec-5-enoyl-[acyl-carrier protein] <=> NADP + (R)-3-hydroxy-cis-dodec-5-enoyl-[acyl-carrier protein] | cytosol | 1.1.1.100 | TRUNC_070__k141_45374_17 | -
rxn07976_c0: 3-hydroxyacyl-[acyl-carrier-protein] dehydratase (n-C12:1) | (R)-3-hydroxy-cis-dodec-5-enoyl-[acyl-carrier protein] => H2O + trans-3-cis-5-dodecenoyl-[acyl-carrier protein] | cytosol | 4.2.1.59 | TRUNC_070__k141_38121_33 | -
rxn08386_c0: enoyl-[acyl-carrier-protein] reductase (NADH) (n-C12:1) | H+ + NADH + trans-3-cis-5-dodecenoyl-[acyl-carrier protein] <=> NAD + cis-dodec-5-enoyl-[acyl-carrier protein] | cytosol | 1.3.1.9 | TRUNC_070__k141_42102_23 | -
rxn08387_c0: enoyl-[acyl-carrier-protein] reductase (NADPH) (n-C12:1) | H+ + NADPH + trans-3-cis-5-dodecenoyl-[acyl-carrier protein] <=> NADP + cis-dodec-5-enoyl-[acyl-carrier protein] | cytosol | 1.3.1.10, 1.3.1.104, 1.3.1.39 | TRUNC_070__k141_42102_23 | -
rxn07989_c0: 3-oxoacyl-[acyl-carrier-protein] reductase (n-C14:1) | H+ + NADPH + 3-oxo-cis-myristol-7-eoyl-[acyl-carrier protein] <=> NADP + (R)-3-hydroxy-cis-myristol-7-eoyl-[acyl-carrier protein] | cytosol | 1.1.1.100 | TRUNC_070__k141_45374_17 | -
rxn07977_c0: 3-hydroxyacyl-[acyl-carrier-protein] dehydratase (n-C14:1) | (R)-3-hydroxy-cis-myristol-7-eoyl-[acyl-carrier protein] => H2O + trans-3-cis-7-myristoleoyl-[acyl-carrier protein] | cytosol | 4.2.1.59 | TRUNC_070__k141_38121_33 | -
rxn08390_c0: enoyl-[acyl-carrier-protein] reductase (NADH) (n-C14:1) | H+ + NADH + trans-3-cis-7-myristoleoyl-[acyl-carrier protein] <=> NAD + Tetradecenoyl-ACP | cytosol | 1.3.1.9 | TRUNC_070__k141_42102_23 | -
rxn08391_c0: enoyl-[acyl-carrier-protein] reductase (NADPH) (n-C14:1) | H+ + NADPH + trans-3-cis-7-myristoleoyl-[acyl-carrier protein] <=> NADP + Tetradecenoyl-ACP | cytosol | 1.3.1.10, 1.3.1.104, 1.3.1.39 | TRUNC_070__k141_42102_23 | -
rxn07991_c0: 3-oxoacyl-[acyl-carrier-protein] reductase (n-C16:1) | H+ + NADPH + 3-oxo-cis-palm-9-eoyl-[acyl-carrier protein] <=> NADP + (R)-3-hydroxy-cis-palm-9-eoyl-[acyl-carrier protein] | cytosol | 1.1.1.100 | TRUNC_070__k141_45374_17 | -
rxn07978_c0: 3-hydroxyacyl-[acyl-carrier-protein] dehydratase (n-C16:1) | (R)-3-hydroxy-cis-palm-9-eoyl-[acyl-carrier protein] => H2O + trans-3-cis-9-palmitoleoyl-[acyl-carrier protein] | cytosol | 4.2.1.59 | TRUNC_070__k141_38121_33 | -
rxn08394_c0: enoyl-[acyl-carrier-protein] reductase (NADH) (n-C16:1) | H+ + NADH + trans-3-cis-9-palmitoleoyl-[acyl-carrier protein] <=> NAD + Hexadecenoyl-ACP | cytosol | 1.3.1.9 | TRUNC_070__k141_42102_23 | -
rxn08395_c0: enoyl-[acyl-carrier-protein] reductase (NADPH) (n-C16:1) | H+ + NADPH + trans-3-cis-9-palmitoleoyl-[acyl-carrier protein] <=> NADP + Hexadecenoyl-ACP | cytosol | 1.3.1.10, 1.3.1.104, 1.3.1.39 | TRUNC_070__k141_42102_23 | -
rxn07992_c0: 3-oxoacyl-[acyl-carrier-protein] reductase (n-C18:0) | H+ + NADPH + 3-Oxooctadecanoyl-[acyl-carrier protein] <=> NADP + R-3-Hydroxyoctadecanoyl-acyl-carrierprotein- | cytosol | 1.1.1.100 | TRUNC_070__k141_45374_17 | -
rxn07979_c0: 3-hydroxyacyl-[acyl-carrier-protein] dehydratase (n-C18:0) | R-3-Hydroxyoctadecanoyl-acyl-carrierprotein- => H2O + trans-octadec-2-enoyl-[acyl-carrier protein] | cytosol | 4.2.1.59 | TRUNC_070__k141_38121_33 | -
rxn07993_c0: 3-oxoacyl-[acyl-carrier-protein] reductase (n-C18:1) | H+ + NADPH + 3-oxo-cis-vacc-11-enoyl-[acyl-carrier protein] <=> NADP + (R)-3-hydroxy-cis-vacc-11-enoyl-[acyl-carrier protein] | cytosol | 1.1.1.100 | TRUNC_070__k141_45374_17 | -
rxn07980_c0: 3-hydroxyacyl-[acyl-carrier-protein] dehydratase (n-C18:1) | (R)-3-hydroxy-cis-vacc-11-enoyl-[acyl-carrier protein] => H2O + trans-3-cis-11-vacceoyl-[acyl-carrier protein] | cytosol | 4.2.1.59 | TRUNC_070__k141_38121_33 | -
rxn08398_c0: enoyl-[acyl-carrier-protein] reductase (NADH) (n-C18:1) | H+ + NADH + trans-3-cis-11-vacceoyl-[acyl-carrier protein] <=> NAD + Octadecenoyl-ACP | cytosol | 1.3.1.9 | TRUNC_070__k141_42102_23 | -
rxn08399_c0: enoyl-[acyl-carrier-protein] reductase (NADPH) (n-C18:1) | H+ + NADPH + trans-3-cis-11-vacceoyl-[acyl-carrier protein] <=> NADP + Octadecenoyl-ACP | cytosol | 1.3.1.10, 1.3.1.104, 1.3.1.39 | TRUNC_070__k141_42102_23 | -
rxn09456_c0: fatty-acyl-ACP hydrolase | H2O + Octadecanoyl-ACP => H+ + ACP + ocdca | cytosol | 3.1.2.14 | - | -

Genes: TRUNC_070__k141_30242_2, TRUNC_070__k141_31794_20, TRUNC_070__k141_42102_23, TRUNC_070__k141_45374_28, TRUNC_070__k141_56029_38, TRUNC_070__k141_38121_33, TRUNC_070__k141_45374_17, TRUNC_070__k141_45374_15, TRUNC_070__k141_45374_20, TRUNC_070__k141_50134_136